Leuconostoc_mesenteroides_subsp_cremoris_ATCC_19254 (opencobra/cobratoolbox): Pyrimidine catabolism
Organism: Leuconostoc mesenteroides
4 reactions and 3 genes.

reaction | equation | compartment | EC | gene rule | PMID
CYTD: cytidine deaminase | H+ + H2O + Cytidine => Ammonium + Uridine | cytosol | 3.5.4.5 | 586220.3.peg.771 | -
DCMPDA: dCMP deaminase | H+ + H2O + dCMP <=> Ammonium + dUMP | cytosol | 3.5.4.12 | 586220.3.peg.756 | -
DCYTD: deoxycytidine deaminase | H+ + H2O + Deoxycytidine => Ammonium + Deoxyuridine | cytosol | 3.5.4.5 | 586220.3.peg.771 | -
DUTPDP: dUTP diphosphatase | H2O + dUTP => H+ + Diphosphate + dUMP | cytosol | 3.6.1.-, 3.6.1.23, 3.6.1.9 | 586220.3.peg.1635 | -

Genes: 586220.3.peg.771, 586220.3.peg.756, 586220.3.peg.1635